One subsystem of AGORA2 Campylobacter coli 7 1, a genome-scale metabolic model of Campylobacter coli 7 1, version 2.01: 8 reactions and 9 genes.

1. Formate Dehydrogenase, EC 1.2.1.2
   Formate + NAD+ → CO2 + NADH  (cytosol)
   Genes: CCO4_RS07800

2. Formamide hydro-lyase
   Formamide ⇌ hydrogen cyanide + H2O  (cytosol)
   Genes: CCO4_RS05665 or CCO4_RS05660

3. Glycolaldehyde dehydrogenase, EC 1.2.1.21
   glycolaldehyde + H2O + NAD+ ⇌ glycolate + 2 H+ + NADH  (cytosol)
   Genes: CCO4_RS05630

4. Glycolate oxidase, EC 1.1.3.15
   glycolate + O2 → glyoxylate + Hydrogen peroxide  (cytosol)
   Genes: CCO4_RS01010

5. Glyoxylate Oxidase
   glyoxylate + H2O + NAD+ → 2 H+ + NADH + oxalate(2-)  (cytosol)
   Genes: WP_002812504.1

6. Glyoxylate:NADP+ oxidoreductase (CoA-oxalylating)
   CoA + glyoxylate + NADP+ ⇌ NADPH + oxalyl-CoA  (cytosol)
   Genes: WP_002784096.1 or fdh3B or WP_002785842.1

7. (S)-2-Hydroxy-acid:oxygen 2-oxidoreductase
   O2 + (S)-2-Hydroxy acid ⇌ 2-Oxocarboxylate + Hydrogen peroxide  (cytosol)
   Genes: CCO4_RS01010

8. lacaldehyde reductase (S-propane-1,2-diol forming), EC 1.1.1.77
   H+ + (S)-lactaldehyde + NADH ⇌ (S)-propane-1,2-diol + NAD+  (cytosol)

Subsystem: Glyoxylate and dicarboxylate metabolism